One subsystem of fumarateaerobicNH4 (SBRG/MetPath), a genome-scale metabolic model of Escherichia coli str. K-12 substr. MG1655: 23 reactions and 24 genes.

1. 3-deoxy-D-arabino-heptulosonate 7-phosphate synthetase, EC 2.5.1.54
   D-Erythrose 4-phosphate + H2O + Phosphoenolpyruvate → 2-Dehydro-3-deoxy-D-arabino-heptonate 7-phosphate + Phosphate  (cytosol)
   Genes: aroF or aroG or aroH

2. 3-dehydroquinate synthase, EC 4.2.3.4
   2-Dehydro-3-deoxy-D-arabino-heptonate 7-phosphate → 3-Dehydroquinate + Phosphate  (cytosol)
   Genes: aroB

3. 3-dehydroquinate dehydratase, irreversible, EC 4.2.1.10
   3-Dehydroquinate → 3-Dehydroshikimate + H2O  (cytosol)
   Genes: aroD

4. Shikimate dehydrogenase, EC 1.1.1.25, 1.1.1.282
   3-Dehydroshikimate + H+ + NADPH ⇌ NADP+ + Shikimate  (cytosol)
   Genes: ydiB or aroE

5. Shikimate kinase, EC 2.7.1.71
   ATP + Shikimate → ADP + H+ + Shikimate 5-phosphate  (cytosol)
   Genes: aroK or aroL

6. 3-phosphoshikimate 1-carboxyvinyltransferase, EC 2.5.1.19
   Phosphoenolpyruvate + Shikimate 5-phosphate ⇌ 5-O-(1-Carboxyvinyl)-3-phosphoshikimate + Phosphate  (cytosol)
   Genes: aroA

7. Chorismate synthase, EC 4.2.3.5
   5-O-(1-Carboxyvinyl)-3-phosphoshikimate → Chorismate + Phosphate  (cytosol)
   Genes: aroC

8. Anthranilate synthase, EC 4.1.3.27
   Chorismate + L-Glutamine → Anthranilate + L-Glutamate + H+ + Pyruvate  (cytosol)
   Genes: trpD and trpE

9. Acetyl-CoA:anthranilate acetyltransferase
   Acetyl-CoA + Anthranilate → N-Acetylanthranilate + CoA  (cytosol)
   Genes: nhoA

10. Anthranilate phosphoribosyltransferase, EC 2.4.2.18
   Anthranilate + 5-Phospho-alpha-D-ribose 1-diphosphate → Diphosphate + N-(5-Phospho-D-ribosyl)anthranilate  (cytosol)
   Genes: trpD

11. Phosphoribosylanthranilate isomerase (irreversible), EC 5.3.1.24
   N-(5-Phospho-D-ribosyl)anthranilate → 1-(2-Carboxyphenylamino)-1-deoxy-D-ribulose 5-phosphate  (cytosol)
   Genes: trpC

12. Indole-3-glycerol-phosphate synthase, EC 4.1.1.48
   1-(2-Carboxyphenylamino)-1-deoxy-D-ribulose 5-phosphate + H+ → C'-(3-Indolyl)-glycerol 3-phosphate + CO2 + H2O  (cytosol)
   Genes: trpC

13. Tryptophan synthase (indoleglycerol phosphate), EC 4.2.1.20
   C'-(3-Indolyl)-glycerol 3-phosphate + L-Serine → Glyceraldehyde 3-phosphate + H2O + L-Tryptophan  (cytosol)
   Genes: trpA and trpB

14. Tryptophanase (L-tryptophan), EC 4.1.99.1
   H2O + L-Tryptophan ⇌ Indole + Ammonium + Pyruvate  (cytosol)
   Genes: tnaA

15. Tryptophan synthase (indole), EC 4.2.1.122, 4.2.1.20
   Indole + L-Serine → H2O + L-Tryptophan  (cytosol)
   Genes: trpA and trpB

16. Tryptophan synthase (indoleglycerol phosphate), EC 4.1.2.8, 4.2.1.20
   C'-(3-Indolyl)-glycerol 3-phosphate → Glyceraldehyde 3-phosphate + Indole  (cytosol)
   Genes: trpA and trpB

17. Phenylalanine transaminase, EC 2.6.1.1, 2.6.1.5, 2.6.1.57
   2-Oxoglutarate + L-Phenylalanine ⇌ L-Glutamate + Phenylpyruvate  (cytosol)
   Genes: tyrB or aspC or ilvE

18. Tyrosine transaminase, EC 2.6.1.1, 2.6.1.5, 2.6.1.57
   2-Oxoglutarate + L-Tyrosine ⇌ 3-(4-Hydroxyphenyl)pyruvate + L-Glutamate  (cytosol)
   Genes: tyrB or aspC

19. Chorismate mutase, EC 5.4.99.5
   Chorismate → Prephenate  (cytosol)
   Genes: pheA or tyrA

20. Prephenate dehydrogenase, EC 1.3.1.12
   NAD+ + Prephenate → 3-(4-Hydroxyphenyl)pyruvate + CO2 + NADH  (cytosol)
   Genes: tyrA

21. Prephenate dehydratase, EC 4.2.1.51, 4.2.1.91
   H+ + Prephenate → CO2 + H2O + Phenylpyruvate  (cytosol)
   Genes: pheA

22. Quinate dehydrogenase, EC 1.1.1.24, 1.1.1.282
   NAD+ + Quinate ⇌ 3-Dehydroquinate + 2 H+ + NADH  (cytosol)
   Genes: ydiB

23. Phospho-L-tyrosine phosphatase (periplasmic)
   H2O + Phosphotyrosine → Phosphate + L-Tyrosine  (periplasm)
   Genes: aphA

Genes: nhoA, trpD, trpE, pheA, tyrA, aroC, aroF, aroG, aroH, aroB, aroD, trpC, tyrB, aspC, ilvE, aroA, ydiB, aroE, aroK, aroL, tnaA, trpA, trpB, aphA

Subsystem: Tyrosine, Tryptophan, and Phenylalanine Metabolism